filtered-Reactions.tbl (DriesClose/Validation-PaRMMoSaHN): seleno-amino acid detoxification and volatilization III
Organism: an organism or community that the file does not name
4 reactions and 1 gene.

1. L-methionine methanethiol-lyase (deaminating;2-oxobutanoate-forming) (rxn00456_c0), EC 4.4.1.11
   H2O + L-Methionine → NH3 + MTTL + 2-Oxobutyrate  (cytosol)
   Genes: NOEMGP_01710
   KEGG R00654; MetaNetX MNXR101474

2. Selenomethionine methanethiol-lyase (deaminating) (rxn03263_c0), EC 4.4.1.11
   H2O + Selenomethionine ⇌ NH3 + 2-Oxobutyrate + Methaneselenol  (cytosol)
   Genes: NOEMGP_01710
   KEGG R04770; MetaNetX MNXR109104

3. L-methionine methanethiol-lyase (rxn14359_c0), EC 4.4.1.11
   L-Methionine ⇌ MTTL + 2-Aminobut-2-enoate  (cytosol)
   Genes: NOEMGP_01710
   KEGG R08635; MetaNetX MNXR112155

4. 2-Aminobut-2-enoate aminohydrolase (spontaneous) (rxn14167_c0), EC 4.4.1.2
   H2O + 2-Aminobut-2-enoate → NH3 + 2-Oxobutyrate  (cytosol)
   Genes: NOEMGP_01710
   KEGG R08637; MetaNetX MNXR112157